One subsystem of Path2Models BMID000000141547, a genome-scale metabolic model of Bacillus subtilis subsp. subtilis str. RO-NN-1: 24 reactions and 16 genes.
The model assigns no subsystems; reactions are grouped by the KEGG pathway of their KEGG reaction, so a group may be only a fragment of its pathway. Arrows are two-way because the pipeline did not curate directions.

reaction | equation | compartment | EC | gene rule | PMID
alpha-D-Glucose 1-phosphate 1,6-phosphomutase | alpha-D-glucose 6-phosphate(2-) <=> alpha-D-glucose 1-phosphate(2-) | intracellular | 5.4.2.10, 5.4.2.2, 5.4.2.5, 5.4.2.6, 5.4.2.8 | I33_1058 | -
UTP:alpha-D-glucose-1-phosphate uridylyltransferase | H(+) + diphosphate(3-) + UDP-D-glucose(2-) <=> H(+) + UTP (3-) + alpha-D-glucose 1-phosphate(2-) | intracellular | 2.7.7.9 | I33_2036 or I33_3144 or I33_3697 | -
UDP-glucose:alpha-D-galactose-1-phosphate uridylyltransferase | alpha-D-galactose 1-phosphate(2-) + UDP-D-glucose(2-) <=> alpha-D-glucose 1-phosphate(2-) + UDP-alpha-D-galactose | intracellular | 2.7.7.12 | I33_3970 | -
UDP-glucose 4-epimerase | UDP-D-glucose(2-) <=> UDP-alpha-D-galactose | intracellular | 5.1.3.2 | I33_4044 | -
UTP:alpha-D-galactose-1-phosphate uridylyltransferase | H(+) + diphosphate(3-) + UDP-alpha-D-galactose <=> H(+) + UTP (3-) + alpha-D-galactose 1-phosphate(2-) | intracellular | 2.7.7.10 | I33_3970 | -
ATP:D-galactose 1-phosphotransferase | H(+) + alpha-D-galactose 1-phosphate(2-) + ADP <=> ATP + D-galactopyranose | intracellular | 2.7.1.6 | I33_3971 | -
R03634 | raffinose + D-galactopyranose <=> stachyose + H2O | intracellular | 3.2.1.22 | I33_0804 or I33_3084 | -
Stachyose fructohydrolase | stachyose + H2O <=> beta-D-fructofuranose + manninotriose | intracellular | 3.2.1.26 | I33_3954 | -
R05549 | melibiose + D-galactopyranose <=> manninotriose + H2O | intracellular | 3.2.1.22 | I33_0804 or I33_3084 | -
sucrose glucohydrolase | sucrose + H2O <=> beta-D-fructofuranose + D-glucopyranose | intracellular | 3.2.1.10, 3.2.1.20, 3.2.1.26, 3.2.1.48 | I33_3218 or I33_0325 or I33_3575 | -
Raffinose fructohydrolase | H2O + raffinose <=> melibiose + beta-D-fructofuranose | intracellular | 3.2.1.26 | I33_3954 | -
melibiose galactohydrolase | melibiose + H2O <=> D-glucopyranose + D-galactopyranose | intracellular | 3.2.1.20, 3.2.1.22 | I33_0804 or I33_3084 | -
Raffinose galactohydrolase | H2O + raffinose <=> sucrose + D-galactopyranose | intracellular | 3.2.1.22 | I33_0804 or I33_3084 | -
Galactosylglycerol galactohydrolase | H2O + 3-beta-D-galactosyl-sn-glycerol <=> alditol + D-galactopyranose | intracellular | 3.2.1.22 | I33_0804 or I33_3084 | -
Epimelibiose galactohydrolase | H2O + Epimelibiose <=> D-mannopyranose + D-galactopyranose | intracellular | 3.2.1.22 | I33_0804 or I33_3084 | -
Melibiitol galactohydrolase | H2O + 1-O-β-D-glucopyranosyl-D-mannitol <=> D-glucitol + D-galactopyranose | intracellular | 3.2.1.22 | I33_0804 or I33_3084 | -
3-O-alpha-D-Galactosyl-1D-myo-inositol galactohydrolase | H2O + alpha-D-galactosyl-(1->3)-1D-myo-inositol <=> myo-inositol + D-galactopyranose | intracellular | 3.2.1.22 | I33_0804 or I33_3084 | -
Galactan galactohydrolase | H2O + galactan <=> galactan + D-galactopyranose | intracellular | 3.2.1.23 | I33_3532 | -
UTP:D-Tagatose 6-phosphate 1-phosphotransferase | 2 H(+) + D-tagatose 1,6-bisphosphate + UDP <=> UTP (3-) + D-tagatofuranose 6-phosphate(2-) | intracellular | 2.7.1.11 | I33_2977 | -
ATP:D-tagatose-6-phosphate 1-phosphotransferase | H(+) + D-tagatose 1,6-bisphosphate + ADP <=> ATP + D-tagatofuranose 6-phosphate(2-) | intracellular | 2.7.1.11, 2.7.1.144, 2.7.1.145, 2.7.1.56 | I33_2977 | -
CTP:D-Tagatose 6-phosphate 1-phosphotransferase | 2 H(+) + D-tagatose 1,6-bisphosphate + CDP <=> CTP(3-) + D-tagatofuranose 6-phosphate(2-) | intracellular | 2.7.1.11 | I33_2977 | -
ITP:D-Tagatose 6-phosphate 1-phosphotransferase | 2 H(+) + D-tagatose 1,6-bisphosphate + IDP <=> ITP(3-) + D-tagatofuranose 6-phosphate(2-) | intracellular | 2.7.1.11 | I33_2977 | -
ATP:alpha-D-glucose 6-phosphotransferase | H(+) + alpha-D-glucose 6-phosphate(2-) + ADP <=> ATP + alpha-D-glucose | intracellular | 2.7.1.1, 2.7.1.2 | I33_2567 | -
alpha-D-Glucose 6-phosphate phosphohydrolase | H2O + alpha-D-glucose 6-phosphate(2-) <=> phosphate + alpha-D-glucose | intracellular | 3.1.3.9 | I33_2567 | -

Genes: I33_1058, I33_2567, I33_2036, I33_3144, I33_3697, I33_0804, I33_3084, I33_2977, I33_3954, I33_3218, I33_0325, I33_3575, I33_4044, I33_3970, I33_3971, I33_3532

Subsystem: Galactose metabolism